Exchange and demand reactions in an organism or community that the file does not name
Subsystem of bin72.mdl (vicru93/Community-scale-metabolic-modelling-in-AD), a genome-scale metabolic model of an organism or community that the file does not name. It holds 72 reactions.

Boundary reactions, extracellular space, both ways: D-Lactate; Hg2+; Fe-enterochlin; Pyruvate; H2O; Fe2+; Deoxycytidine; Riboflavin; GMP; Zn2+; Folate; fe3; Mn2+; Methanol; Deoxyuridine; H2; L-Fucose; Uracil; Cu2+; Ornithine; O2; AMP; Cytidine; Co2+; Tetrathionate; PPi; Na+; Formate; CO2; chromate; H2S2O3; Acetaldehyde; Mg; Deoxyinosine; S-Adenosyl-L-methionine; Phosphate; Nitrous oxide; L-Arginine; Cd2+; Adenosine; Xylose; Sulfate; D-Galacturonate; Sulfite; Pb; Vitamin B12; Acetate; Cl-; H2S; Guanosine; Ethanol; NH3; Deoxyadenosine; K+; Inosine; Cbl; Adenine; H+; Calomide; CoA; Enterobactin; L-Rhamnose; Deoxyguanosine; Glycine; Uridine; Thymidine; Ca2+; Thiamin; NO; Glucuronate; n-Butanol.
Boundary reactions, cytosol, leaves the system: Biomass.